# Cardiolipin Biosynthesis CL(16:0/18:2(9Z,12Z)/18:0/18:2(9Z,12Z)) (SMP0092741, PW093762)

Organism: Rattus norvegicus
Category: Metabolic

## Description
Cardiolipin (CL) is an important component of the inner mitochondrial membrane where it constitutes about 20% of the total lipid composition. It is essential for the optimal function of numerous enzymes that are involved in mitochondrial energy metabolism (Wikipedia). Cardiolipin biosynthesis occurs mainly in the mitochondria, but there also exists an alternative synthesis route for CDP-diacylglycerol that takes place in the endoplasmic reticulum. This second route may supplement this pathway. All membrane-localized enzymes are coloured dark green in the image. First, dihydroxyacetone phosphate (or glycerone phosphate) from glycolysis is used by the cytosolic enzyme glycerol-3-phosphate dehydrogenase [NAD(+)] to synthesize sn-glycerol 3-phosphate. Second, the mitochondrial outer membrane enzyme glycerol-3-phosphate acyltransferase esterifies an acyl-group to the sn-1 position of sn-glycerol 3-phosphate to form 1-acyl-sn-glycerol 3-phosphate (lysophosphatidic acid or LPA). Third, the enzyme 1-acyl-sn-glycerol-3-phosphate acyltransferase converts LPA into phosphatidic acid (PA or 1,2-diacyl-sn-glycerol 3-phosphate) by esterifying an acyl-group to the sn-2 position of the glycerol backbone. PA is then transferred to the inner mitochondrial membrane to continue cardiolipin synthesis. Fourth, magnesium-dependent phosphatidate cytidylyltransferase catalyzes the conversion of PA into CDP-diacylglycerol. Fifth, CDP-diacylglycerol--glycerol-3-phosphate 3-phosphatidyltransferase synthesizes phosphatidylglycerophosphate (PGP). Sixth, phosphatidylglycerophosphatase and protein-tyrosine phosphatase dephosphorylates PGP to form phosphatidylglycerol (PG). Last, cardiolipin synthase catalyzes the synthesis of cardiolipin by transferring a phosphatidyl group from a second CDP-diacylglycerol to PG. It requires a divalent metal cation cofactor.

## Proteins
Phosphatidate cytidylyltransferase (Cds2, G3V8W2); Phosphatidylglycerophosphatase and protein-tyrosine phosphatase 1 (Ptpmt1, G3V7B6); CDP-diacylglycerol--glycerol-3-phosphate 3-phosphatidyltransferase (Pgs1, D4A5W8); Cardiolipin synthase (CMP-forming) (Crls1, Q5U2V5); Glycerol-3-phosphate dehydrogenase [NAD(+)] (Gpd1l, D3ZAP9); Glycerol-3-phosphate acyltransferase 2, mitochondrial (Gpat2, D3ZI76); 1-acylglycerol-3-phosphate O-acyltransferase 1

## Metabolites
CDP-DG(16:0/18:2(9Z,12Z)); CDP-DG(18:0/18:2(9Z,12Z)); CL(16:0/18:2(9Z,12Z)/18:0/18:2(9Z,12Z)); Coenzyme A; Cytidine monophosphate; Cytidine triphosphate; Dihydroxyacetone phosphate; Glycerol 3-phosphate; Hydrogen Ion; LPA(16:0/0:0); Linoleoyl-CoA; NAD; NADH; PA(16:0/18:2(9Z,12Z)); PG(16:0/18:2(9Z,12Z)); PGP(16:0/18:2(9Z,12Z)); Palmityl-CoA; Phosphate; Pyrophosphate; Water

## Steps
1. NADH + Dihydroxyacetone phosphate + Hydrogen Ion => NAD + Glycerol 3-phosphate; enzyme: Glycerol-3-phosphate dehydrogenase [NAD(+)], cytoplasmic (Gpd1l)
2. Palmityl-CoA + Glycerol 3-phosphate => Coenzyme A + LPA(16:0/0:0); enzyme: Glycerol-3-phosphate acyltransferase 2, mitochondrial (Gpat2)
3. Linoleoyl-CoA + LPA(16:0/0:0) => Coenzyme A + PA(16:0/18:2(9Z,12Z)); enzyme: 1-acylglycerol-3-phosphate O-acyltransferase 1
4. Transport: PA(16:0/18:2(9Z,12Z)) [Mitochondrial Outer Membrane] => PA(16:0/18:2(9Z,12Z)) [Mitochondrial Inner Membrane]
5. Cytidine triphosphate + PA(16:0/18:2(9Z,12Z)) => CDP-DG(16:0/18:2(9Z,12Z)) + Pyrophosphate; enzyme: Phosphatidate cytidylyltransferase (Cds2); EC 2.7.7.41
6. CDP-DG(16:0/18:2(9Z,12Z)) + Glycerol 3-phosphate => Cytidine monophosphate + PGP(16:0/18:2(9Z,12Z)); enzyme: CDP-diacylglycerol--glycerol-3-phosphate 3-phosphatidyltransferase (Pgs1); EC 2.7.8.5
7. Water + PGP(16:0/18:2(9Z,12Z)) => PG(16:0/18:2(9Z,12Z)) + Phosphate; enzyme: Phosphatidylglycerophosphatase and protein-tyrosine phosphatase 1 (Ptpmt1)
8. CDP-DG(18:0/18:2(9Z,12Z)) + PG(16:0/18:2(9Z,12Z)) => CL(16:0/18:2(9Z,12Z)/18:0/18:2(9Z,12Z)) + Cytidine monophosphate; enzyme: Cardiolipin synthase (CMP-forming) (Crls1)

## Linked pathways
Glycolysis via Dihydroxyacetone phosphate